# Fatty acid degradation - Bacillus subtilis QB928
KEGG pathway bsq00071
Organism: Bacillus subtilis QB928 (Prokaryotes > Bacteria > Bacilli > Bacillus)
The steps and any description are KEGG's general ones. This genome's genes are matched to them by orthology.
Class: Metabolism > Lipid metabolism

## beta-Oxidation (module M00087, partly present)
(1) Palmitoyl-CoA => trans-Hexadec-2-enoyl-CoA. Reaction R01279. No gene is listed for this step.
(2) trans-Hexadec-2-enoyl-CoA <=> (S)-3-Hydroxyhexadecanoyl-CoA. (S)-3-Hydroxyhexadecanoyl-CoA <=> trans-Hexadec-2-enoyl-CoA + H2O (R04738, EC 4.2.1.17). Catalysed by enoyl-CoA hydratase: fadB (B657_28540).
(3) (S)-3-Hydroxyhexadecanoyl-CoA <=> 3-Oxopalmitoyl-CoA. (S)-3-Hydroxyhexadecanoyl-CoA + NAD+ <=> 3-Oxopalmitoyl-CoA + NADH + H+ (R04737, EC 1.1.1.35). Catalysed by 3-hydroxyacyl-CoA dehydrogenase: fadN (B657_32840).
(4) 3-Oxopalmitoyl-CoA <=> Tetradecanoyl-CoA + Acetyl-CoA. Tetradecanoyl-CoA + Acetyl-CoA <=> CoA + 3-Oxopalmitoyl-CoA (R03991, EC 2.3.1.16). Catalysed by acetyl-CoA acyltransferase: fadA (B657_32830).
(5) Tetradecanoyl-CoA => trans-Tetradec-2-enoyl-CoA. Reaction R03990. No gene is listed for this step.
(6) trans-Tetradec-2-enoyl-CoA <=> (S)-3-Hydroxytetradecanoyl-CoA. (S)-3-Hydroxytetradecanoyl-CoA <=> trans-Tetradec-2-enoyl-CoA + H2O (R04740, EC 4.2.1.17). Catalysed by enoyl-CoA hydratase: fadB.
(7) (S)-3-Hydroxytetradecanoyl-CoA <=> 3-Oxotetradecanoyl-CoA. (S)-3-Hydroxytetradecanoyl-CoA + NAD+ <=> 3-Oxotetradecanoyl-CoA + NADH (R04739, EC 1.1.1.35). Catalysed by 3-hydroxyacyl-CoA dehydrogenase: fadN.
(8) 3-Oxotetradecanoyl-CoA <=> Lauroyl-CoA + Acetyl-CoA. Lauroyl-CoA + Acetyl-CoA <=> CoA + 3-Oxotetradecanoyl-CoA (R03858, EC 2.3.1.16). Catalysed by acetyl-CoA acyltransferase: fadA.
(9) Lauroyl-CoA => 2-trans-Dodecenoyl-CoA. Reaction R03857. No gene is listed for this step.
(10) 2-trans-Dodecenoyl-CoA <=> (S)-3-Hydroxydodecanoyl-CoA. (S)-3-Hydroxydodecanoyl-CoA <=> 2-trans-Dodecenoyl-CoA + H2O (R04170, EC 4.2.1.17). Catalysed by enoyl-CoA hydratase: fadB.
(11) (S)-3-Hydroxydodecanoyl-CoA <=> 3-Oxododecanoyl-CoA. (S)-3-Hydroxydodecanoyl-CoA + NAD+ <=> 3-Oxododecanoyl-CoA + NADH + H+ (R04741, EC 1.1.1.35). Catalysed by 3-hydroxyacyl-CoA dehydrogenase: fadN.
(12) 3-Oxododecanoyl-CoA <=> Decanoyl-CoA + Acetyl-CoA. Decanoyl-CoA + Acetyl-CoA <=> CoA + 3-Oxododecanoyl-CoA (R04742, EC 2.3.1.16). Catalysed by acetyl-CoA acyltransferase: fadA.
(13) Decanoyl-CoA => trans-Dec-2-enoyl-CoA. Reaction R04754. No gene is listed for this step.
(14) trans-Dec-2-enoyl-CoA <=> (S)-Hydroxydecanoyl-CoA. (S)-Hydroxydecanoyl-CoA <=> trans-Dec-2-enoyl-CoA + H2O (R04744, EC 4.2.1.17). Catalysed by enoyl-CoA hydratase: fadB.
(15) (S)-Hydroxydecanoyl-CoA <=> 3-Oxodecanoyl-CoA. (S)-Hydroxydecanoyl-CoA + NAD+ <=> 3-Oxodecanoyl-CoA + NADH + H+ (R04743, EC 1.1.1.35). Catalysed by 3-hydroxyacyl-CoA dehydrogenase: fadN.
(16) 3-Oxodecanoyl-CoA <=> Octanoyl-CoA + Acetyl-CoA. Octanoyl-CoA + Acetyl-CoA <=> CoA + 3-Oxodecanoyl-CoA (R03778, EC 2.3.1.16). Catalysed by acetyl-CoA acyltransferase: fadA.
(17) Octanoyl-CoA => trans-Oct-2-enoyl-CoA. Reaction R03777. No gene is listed for this step.
(18) trans-Oct-2-enoyl-CoA <=> (S)-3-Hydroxyoctanoyl-CoA. (S)-3-Hydroxyoctanoyl-CoA <=> trans-Oct-2-enoyl-CoA + H2O (R04746, EC 4.2.1.17). Catalysed by enoyl-CoA hydratase: fadB.
(19) (S)-3-Hydroxyoctanoyl-CoA <=> 3-Oxooctanoyl-CoA. (S)-3-Hydroxyoctanoyl-CoA + NAD+ <=> 3-Oxooctanoyl-CoA + NADH + H+ (R04745, EC 1.1.1.35). Catalysed by 3-hydroxyacyl-CoA dehydrogenase: fadN.
(20) 3-Oxooctanoyl-CoA <=> Hexanoyl-CoA + Acetyl-CoA. Hexanoyl-CoA + Acetyl-CoA <=> CoA + 3-Oxooctanoyl-CoA (R04747, EC 2.3.1.16). Catalysed by acetyl-CoA acyltransferase: fadA.
(21) Hexanoyl-CoA => trans-Hex-2-enoyl-CoA. Hexanoyl-CoA + FAD <=> trans-Hex-2-enoyl-CoA + FADH2 (R04751, EC 1.3.8.1). Catalysed by butyryl-CoA dehydrogenase: acdA (B657_37170).
(22) trans-Hex-2-enoyl-CoA <=> (S)-Hydroxyhexanoyl-CoA. Reaction R04749. No gene is listed for this step.
(23) (S)-Hydroxyhexanoyl-CoA <=> 3-Oxohexanoyl-CoA. (S)-Hydroxyhexanoyl-CoA + NAD+ <=> 3-Oxohexanoyl-CoA + NADH + H+ (R04748, EC 1.1.1.35). Catalysed by 3-hydroxyacyl-CoA dehydrogenase: fadN.
(24) 3-Oxohexanoyl-CoA <=> Butanoyl-CoA + Acetyl-CoA. Acetyl-CoA + Butanoyl-CoA <=> CoA + 3-Oxohexanoyl-CoA (R01177, EC 2.3.1.16, 2.3.1.9). Catalysed by acetyl-CoA C-acetyltransferase: yhfS (B657_10350), mmgA (B657_24170); acetyl-CoA acyltransferase: fadA.
(25) Butanoyl-CoA => Crotonoyl-CoA. Butanoyl-CoA + FAD <=> FADH2 + Crotonoyl-CoA (R01175, EC 1.3.8.1). Catalysed by butyryl-CoA dehydrogenase: acdA.
(26) Crotonoyl-CoA <=> (S)-3-Hydroxybutanoyl-CoA. (S)-3-Hydroxybutanoyl-CoA <=> Crotonoyl-CoA + H2O (R03026, EC 4.2.1.17). Catalysed by enoyl-CoA hydratase: fadB.
(27) (S)-3-Hydroxybutanoyl-CoA <=> Acetoacetyl-CoA. (S)-3-Hydroxybutanoyl-CoA + NAD+ <=> Acetoacetyl-CoA + NADH + H+ (R01975, EC 1.1.1.35). Catalysed by 3-hydroxyacyl-CoA dehydrogenase: fadN.
(28) Acetoacetyl-CoA <=> Acetyl-CoA. 2 Acetyl-CoA <=> CoA + Acetoacetyl-CoA (R00238, EC 2.3.1.16, 2.3.1.9). Catalysed by acetyl-CoA C-acetyltransferase: yhfS, mmgA; acetyl-CoA acyltransferase: fadA.

## Further reactions
- Hexadecanoic acid <=> Palmitoyl-CoA. ATP + Hexadecanoic acid + CoA <=> AMP + Palmitoyl-CoA + Diphosphate (R01280, EC 6.2.1.3). Catalysed by long-chain-fatty-acid---CoA ligase: lcfB (B657_10270), lcfA (B657_28560).
- Primary alcohol <=> Aldehyde. Primary alcohol + NAD+ <=> Aldehyde + NADH + H+ (R00623, EC 1.1.1.1). Catalysed by S-(hydroxymethyl)glutathione dehydrogenase / alcohol dehydrogenase: adhB (B657_26970).
- Aldehyde <=> Fatty acid. Aldehyde + NAD+ + H2O <=> Fatty acid + NADH + H+ (R00631, EC 1.2.1.3). Catalysed by aldehyde dehydrogenase (NAD+): dhaS (B657_19310), ywdH (B657_37960), aldY (B657_38830), aldX (B657_39860).
- Fatty acid => alpha-Hydroxy fatty acid. [Reduced NADPH---hemoprotein reductase] + Fatty acid + Oxygen <=> alpha-Hydroxy fatty acid + [Oxidized NADPH---hemoprotein reductase] + H2O (R04121, EC 1.14.14.1). Catalysed by cytochrome P450 / NADPH-cytochrome P450 reductase: cypD (B657_07250), cypB (B657_27160).

## Compounds on the reference map, across all species
CoA; Acetyl-CoA; Aldehyde; Butanoyl-CoA; Palmitoyl-CoA; Fatty acid; Primary alcohol; Acyl-carrier protein; Hexadecanoic acid; Acetoacetyl-CoA; Reduced rubredoxin; Oxidized rubredoxin; Glutarate; Hexadecanal; Glutaryl-CoA; Long-chain fatty acid; 1-Hexadecanol; Crotonoyl-CoA; (S)-3-Hydroxybutanoyl-CoA; Alkane; Lauroyl-CoA; Octanoyl-CoA; Tetradecanoyl-CoA; L-Palmitoylcarnitine; 2-trans-Dodecenoyl-CoA; omega-Hydroxy fatty acid; (R)-3-Hydroxybutanoyl-CoA; alpha-Hydroxy fatty acid; (S)-3-Hydroxyhexadecanoyl-CoA; 3-Oxopalmitoyl-CoA; (S)-3-Hydroxytetradecanoyl-CoA; 3-Oxotetradecanoyl-CoA; (S)-3-Hydroxydodecanoyl-CoA; 3-Oxododecanoyl-CoA; (S)-Hydroxydecanoyl-CoA; 3-Oxodecanoyl-CoA; (S)-3-Hydroxyoctanoyl-CoA; 3-Oxooctanoyl-CoA; (S)-Hydroxyhexanoyl-CoA; 3-Oxohexanoyl-CoA; Hexanoyl-CoA; trans-Hex-2-enoyl-CoA; trans-Hexadec-2-enoyl-CoA; trans-Tetradec-2-enoyl-CoA; Decanoyl-CoA; trans-Dec-2-enoyl-CoA; trans-Oct-2-enoyl-CoA; trans,cis-Lauro-2,6-dienoyl-CoA; cis,cis-3,6-Dodecadienoyl-CoA; Long-chain acyl-[acyl-carrier protein]

## Modules complete in this genome
- beta-Oxidation, acyl-CoA synthesis (M00086)

## Related pathways
- Citrate cycle (TCA cycle); Fatty acid biosynthesis; Glycerolipid metabolism; Glyoxylate and dicarboxylate metabolism; Butanoate metabolism
